One subsystem of akk_GCF_018847155.1 (Zhangjyfree/fast-mic-manuscript), a genome-scale metabolic model of an organism or community that the file does not name: 4 reactions and 2 genes.

1. GDP-mannose 4,6-hydro-lyase (GDP-4-dehydro-6-deoxy-D-mannose-forming), EC 4.2.1.47
   GDP-mannose → H2O + GDP-4-dehydro-D-rhamnose  (cytosol)
   Genes: NZ_CP072024_1_459

2. GDP-L-fucose:NADP+ 4-oxidoreductase (3,5-epimerizing), EC 1.1.1.271
   NADP + GDP-L-fucose ⇌ H+ + NADPH + GDP-4-dehydro-D-rhamnose  (cytosol)
   Genes: NZ_CP072024_1_460

3. rxn04865, EC 1.1.1.271
   GDP-4-dehydro-D-rhamnose ⇌ GDP-4-keto-6-L-deoxygalactose  (cytosol)
   Genes: NZ_CP072024_1_460

4. rxn04866, EC 1.1.1.271
   H+ + NADPH + GDP-4-keto-6-L-deoxygalactose ⇌ NADP + GDP-L-fucose  (cytosol)
   Genes: NZ_CP072024_1_460

Genes: NZ_CP072024_1_459, NZ_CP072024_1_460

Subsystem: GDP-L-fucose biosynthesis I (from GDP-D-mannose)